Path2Models BMID000000140364: Pentose and glucuronate interconversions
Organism: Actinobacillus succinogenes (strain ATCC 55618 / 130Z)
21 reactions and 33 genes.
The model assigns no subsystems; reactions are grouped by the KEGG pathway of their KEGG reaction, so a group may be only a fragment of its pathway. Arrows are two-way because the pipeline did not curate directions.

reaction | equation | compartment | EC | gene rule | PMID
D-Ribulose-5-phosphate 3-epimerase | D-xylulose 5-phosphate(2-) ⇌ D-ribulose 5-phosphate(2-) | intracellular | 5.1.3.1 | Asuc_0218 or MetaCyc_GHDX_230_MONOMER | -
ATP:3-dehydro-L-gulonate 6-phosphotransferase | H(+) + 3-dehydro-L-gulonate 6-phosphate + ADP ⇌ ATP + 3-dehydro-L-gulonate | intracellular | 2.7.1.53 | Asuc_0084 or Asuc_0274 or MetaCyc_GHDX_286_MONOMER | -
3-Dehydro-L-gulonate:NAD+ 2-oxidoreductase | H(+) + NADH(2-) + 2,3-diketogulonate ⇌ 3-dehydro-L-gulonate + NAD(+) | intracellular | 1.1.1.130 | Asuc_0268 or MetaCyc_GHDX_280_MONOMER | -
3-Dehydro-L-gulonate:NADP+ 2-oxidoreductase | H(+) + NADPH + 2,3-diketogulonate ⇌ NADP(+) + 3-dehydro-L-gulonate | intracellular | 1.1.1.130 | Asuc_0268 | -
UDP-glucose:NAD+ 6-oxidoreductase | H2O + UDP-D-glucose(2-) + 2 NAD(+) ⇌ 3 H(+) + 2 NADH(2-) + UDP-alpha-D-glucuronate(3-) | intracellular | 1.1.1.22 | Asuc_0055 or MetaCyc_GHDX_63_MONOMER or MetaCyc_GHDX_123_MONOMER | -
D-Mannonate:NAD+ 5-oxidoreductase | H(+) + NADH(2-) + D-fructuronate ⇌ D-mannonate + NAD(+) | intracellular | 1.1.1.57 | Asuc_0371 | -
D-mannonate hydro-lyase | H2O + 2-dehydro-3-deoxy-D-gluconate ⇌ D-mannonate | intracellular | 4.2.1.8 | Asuc_0151 or Asuc_0370 or MetaCyc_GHDX_163_MONOMER or MetaCyc_GHDX_388_MONOMER | -
D-Altronate:NAD+ 3-oxidoreductase | H(+) + NADH(2-) + D-Tagaturonate ⇌ D-altronate + NAD(+) | intracellular | 1.1.1.57, 1.1.1.58 | Asuc_0155 | -
D-altronate hydro-lyase (2-dehydro-3-deoxy-D-gluconate-forming) | H2O + 2-dehydro-3-deoxy-D-gluconate ⇌ D-altronate | intracellular | 4.2.1.7 | Asuc_0154 or MetaCyc_GHDX_166_MONOMER | -
2-Dehydro-3-deoxy-D-gluconate:NAD+ 5-oxidoreductase | H(+) + NADH(2-) + 3-deoxy-D-glycero-hexo-2,5-diulosonate ⇌ 2-dehydro-3-deoxy-D-gluconate + NAD(+) | intracellular | 1.1.1.125, 1.1.1.127 | Asuc_1474 | -
L-Arabinose aldose-ketose-isomerase | L-arabinopyranose ⇌ L-Ribulose | intracellular | 5.3.1.4 | Asuc_0494 | -
L-ribulose-5-phosphate 4-epimerase | D-xylulose 5-phosphate(2-) ⇌ L-ribulose 5-phosphate(2-) | intracellular | 5.1.3.4 | Asuc_0234 or MetaCyc_GHDX_246_MONOMER | -
L-ribulose-5-phosphate 3-epimerase | L-xylulose 5-phosphate(2-) ⇌ L-ribulose 5-phosphate(2-) | intracellular | 5.-.-.-, 5.1.3.1, 5.1.3.22 | Asuc_0235 or MetaCyc_GHDX_247_MONOMER | -
ATP:D-xylulose 5-phosphotransferase | H(+) + D-xylulose 5-phosphate(2-) + ADP ⇌ ATP + D-Xylulose | intracellular | 2.7.1.17 | Asuc_0501 | -
D-xylose aldose-ketose-isomerase | D-xylose ⇌ D-Xylulose | intracellular | 5.3.1.5 | Asuc_0500 | -
UTP:alpha-D-glucose-1-phosphate uridylyltransferase | H(+) + diphosphate(3-) + UDP-D-glucose(2-) ⇌ H(+) + UTP (3-) + alpha-D-glucose 1-phosphate(2-) | intracellular | 2.7.7.9 | Asuc_0049 or MetaCyc_GHDX_57_MONOMER | -
D-glucuronate aldose-ketose-isomerase | D-glucopyranuronate ⇌ D-fructuronate | intracellular | 5.3.1.12 | Asuc_0145 | -
D-Galacturonate aldose-ketose-isomerase | D-Tagaturonate ⇌ alpha-D-galacturonate | intracellular | 5.3.1.12 | Asuc_0145 | -
4-(4-deoxy-alpha-D-galact-4-enuronosyl)-D-galacturonate lyase | 2 5-dehydro-4-deoxy-D-glucuronate ⇌ 4-(4-deoxy-alpha-D-gluc-4-enuronosyl)-D-galacturonate | intracellular | 4.2.2.6 | Asuc_1467 or MetaCyc_GHDX_1536_MONOMER | -
3-dehydro-L-gulonate-6-phosphate carboxy-lyase | H(+) + 3-dehydro-L-gulonate 6-phosphate ⇌ L-xylulose 5-phosphate(2-) + CO(2) | intracellular | 4.1.1.85 | Asuc_0240 or MetaCyc_GHDX_252_MONOMER | -
ATP:L-xylulose 5-phosphotransferase | H(+) + L-xylulose 5-phosphate(2-) + ADP ⇌ ATP + L-Xylulose | intracellular | 2.7.1.53 | Asuc_0084 or Asuc_0274 | -

Genes: Asuc_0218, MetaCyc_GHDX_230_MONOMER, Asuc_0084, Asuc_0274, MetaCyc_GHDX_286_MONOMER, Asuc_0494, Asuc_0234, MetaCyc_GHDX_246_MONOMER, Asuc_0235, MetaCyc_GHDX_247_MONOMER, Asuc_0501, Asuc_0500, Asuc_0049, MetaCyc_GHDX_57_MONOMER, Asuc_0055, MetaCyc_GHDX_63_MONOMER, MetaCyc_GHDX_123_MONOMER, Asuc_0145, Asuc_0371, Asuc_0151, Asuc_0370, MetaCyc_GHDX_163_MONOMER, MetaCyc_GHDX_388_MONOMER, Asuc_0154, MetaCyc_GHDX_166_MONOMER, Asuc_0155, Asuc_0268, MetaCyc_GHDX_280_MONOMER, Asuc_1467, MetaCyc_GHDX_1536_MONOMER, Asuc_1474, Asuc_0240, MetaCyc_GHDX_252_MONOMER